A KEGG organism pathway
Organism: Francisella orientalis LADL 07-285A (Prokaryotes > Bacteria > other Gammaproteobacteria > Francisella)
Genes are placed on KEGG's reference pathway by orthology. The organism may not use every step.

Interactions and regulation (reference wiring, genes placed by orthology)
Key: -> activation, -| inhibition, => induced expression, =| repressed expression, --- binding, -+- dissociation, ..> indirect effect, -/- lost interaction, ... state change.
Lipopolysaccharide is linked to the complex of M973_08145 [wzt] + M973_08150 [wzm] (relation type not given)
Lipoprotein is linked to the complex of M973_02950 [lolD] + M973_02945 [lolC_E_F] (relation type not given)
Putrescine is linked to the complex of M973_04005 [potI] + potG + M973_03385 [potF] + M973_04010 [potH] (relation type not given)
Lipopolysaccharide is linked to the complex of M973_05665 [lptB] + M973_03905 [lptG] + M973_03910 [lptF] (relation type not given)
Phospholipid is linked to the complex of M973_02030 [mlaF]/M973_07305 [mlaF] + M973_02025 [mlaE]/M973_07300 [mlaE] + M973_02015 [mlaC] + M973_02020 [mlaD]/M973_07310 [mlaD] + M973_02010 [mlaB] (relation type not given)

Genes
M973_03385: putrescine/spermidine ABC transporter substrate-binding protein [K11073]
M973_04005: putrescine/spermidine ABC transporter permease [K11074]
M973_04010: putrescine/spermidine ABC transporter permease [K11075]
potG (M973_04015): putrescine/spermidine ABC transporter ATP-binding protein [K11076; EC 7.6.2.16]
M973_02015: membrane protein [K07323]
M973_02020: ABC transporter substrate-binding protein [K02067]
M973_07310: mammalian cell entry protein [K02067]
M973_02025: ABC transporter permease [K02066]
M973_07300: ABC transporter permease [K02066]
M973_02010: hypothetical protein [K07122]
M973_02030: organic solvent ABC transporter ATP-binding protein [K02065]
M973_07305: ABC transporter ATP-binding protein [K02065]
M973_08150: teichoic acid ABC transporter permease [K09690]
M973_08145: ABC transporter [K09691; EC 7.5.2.14]
M973_02945: ABC transporter substrate-binding protein [K09808]
M973_02950: ABC transporter ATP-binding protein [K09810; EC 7.6.2.-]
M973_03910: permease [K07091]
M973_03905: permease [K11720]
M973_05665: lipopolysaccharide ABC transporter ATP-binding protein [K06861; EC 7.5.2.5]
M973_09400: ABC transporter permease [K11085; EC 7.5.2.6]
M973_03795: cysteine ABC transporter ATP-binding protein [K16012]
M973_03800: cysteine ABC transporter ATP-binding protein [K16013]
M973_10010: ABC transporter ATP-binding protein [K02471]

This pathway is ABC transporters - Francisella orientalis LADL 07-285A.
KEGG pathway fnl02010
Class: Environmental Information Processing > Membrane transport

The ATP-binding cassette (ABC) transporters form one of the largest known protein families, and are widespread in bacteria, archaea, and eukaryotes. They couple ATP hydrolysis to active transport of a wide variety of substrates such as ions, sugars, lipids, sterols, peptides, proteins, and drugs. The structure of a prokaryotic ABC transporter usually consists of three components; typically two integral membrane proteins each having six transmembrane segments, two peripheral proteins that bind and hydrolyze ATP, and a periplasmic (or lipoprotein) substrate-binding protein. Many of the genes for the three components form operons as in fact observed in many bacterial and archaeal genomes. On the other hand, in a typical eukaryotic ABC transporter, the membrane spanning protein and the ATP-binding protein are fused, forming a multi-domain protein with the membrane-spanning domain (MSD) and the nucleotide-binding domain (NBD).
